One subsystem of Results_151006_Anaerobic_0.25_iMM904_NADcorrected_1127_FTHFLm_g_m_n_c (tlawrence3/Tasmanian-Devil), a genome-scale metabolic model of Saccharomyces cerevisiae S288C: 4 reactions and 6 genes.
The model file names no subsystems; reactions are grouped by the subsystem or pathway that their identifiers have in BiGG, VMH, KEGG or MetaCyc, so a group may be only a fragment of its pathway.

1. Sulfate adenylyltransferase  ADP, EC 2.7.7.5
   AMP <-> Adenosine 5 phosphosulfate  (cytosol)
   Genes: APA1 [YCL050C]

2. Adenylyl-sulfate kinase, EC 2.7.1.25
   Adenosine 5 phosphosulfate -> 3 Phosphoadenylyl sulfate  (cytosol)
   Genes: MET14 [YKL001C]

3. Phosphoadenylyl-sulfate reductase (thioredoxin), EC 1.8.4.8
   3 Phosphoadenylyl sulfate + Reduced_thioredoxin -> Adenosine 3 5 bisphosphate + Oxidized_thioredoxin  (cytosol)
   Genes: (MET16 [YPR167C] and TRX1 [YLR043C]) or (MET16 [YPR167C] and TRX2 [YGR209C])

4. 3',5'-bisphosphate nucleotidase, EC 3.1.3.7, 3.1.3.97
   Adenosine 3 5 bisphosphate -> AMP  (cytosol)
   Genes: MET22 [YOL064C]

Genes: MET14, MET22, MET16, TRX1, TRX2, APA1

Subsystem: Cysteine Metabolism